# Phospholipid Biosynthesis CL(14:0/18:0/14:0/18:0) (PW687654)

Organism: Fusobacterium ulcerans ATCC 49185
Category: Metabolic
Propagated by homology from PW001802

## Description
Phospholipids are membrane components in E. coli. The major phospholipids of E. coli are phosphatidylethanolamine, phosphatidylglycerol, and cardiolipin. All phospholipids contain sn-glycerol-3-phosphate esterified with fatty acids at the sn-1 and sn-2 positions. The reaction starts from a glycerone phosphate (dihydroxyacetone phosphate) produced in glycolysis. The glycerone phosphate is transformed into an sn-glycerol 3-phosphate (glycerol 3 phosphate) by NADPH-driven glycerol-3-phosphate dehydrogenase. sn-Glycerol 3-phosphate is transformed to a 1-acyl-sn-glycerol 3-phosphate (lysophosphatidic acid). This can be achieved by an sn-glycerol-3-phosphate acyltransferase that interacts either with a long-chain acyl-CoA or with an acyl-[acp]. The 1-acyl-sn-glycerol 3-phosphate is transformed into a 1,2-diacyl-sn-glycerol 3-phosphate (phosphatidic acid) through a 1-acylglycerol-3-phosphate O-acyltransferase. This compound is then converted into a CPD-diacylglycerol through a CTP phosphatidate cytididyltransferase. CPD-diacylglycerol can be transformed either into an L-1-phosphatidylserine or an L-1-phosphatidylglycerol-phosphate through a phosphatidylserine synthase or a phosphatidylglycerophosphate synthase, respectively. The L-1-phosphatidylserine transforms into L-1-phosphatidylethanolamine through a phosphatidylserine decarboxylase. On the other hand, L-1-phosphatidylglycerol-phosphate gets transformed into an L-1-phosphatidyl-glycerol through a phosphatidylglycerophosphatase. These 2 products combine to produce a cardiolipin and an ethanolamine. The L-1 phosphatidyl-glycerol can also interact with cardiolipin synthase resulting in a glycerol and a cardiolipin.